Organism: Rattus norvegicus
Category: Metabolic

Description:
A triglyceride (TG, triacylglycerol, TAG, or triacylglyceride) is an ester derived from glycerol and three fatty acids. Triglycerides are the main constituents of body fat in humans and other animals, as well as vegetable fat. They are also present in the blood to enable the bidirectional transference of adipose fat and blood glucose from the liver, and are a major component of human skin oils (Wikipedia). De novo biosynthesis of triglycerides is also known as the phosphatidic acid pathway, and it is mainly associated with the liver and adipose tissue. All membrane-localized enzymes are coloured dark green in the image. First, dihydroxyacetone phosphate (or glycerone phosphate) from glycolysis is used by the cytosolic enzyme glycerol-3-phosphate dehydrogenase [NAD(+)] to synthesize sn-glycerol 3-phosphate. Second, the mitochondrial outer membrane enzyme glycerol-3-phosphate acyltransferase esterifies an acyl-group to the sn-1 position of sn-glycerol 3-phosphate to form 1-acyl-sn-glycerol 3-phosphate (lysophosphatidic acid or LPA). The next three steps are localized to the endoplasmic reticulum membrane. The enzyme 1-acyl-sn-glycerol-3-phosphate acyltransferase converts LPA into phosphatidic acid (1,2-diacyl-sn-glycerol 3-phosphate) by esterifying an acyl-group to the sn-2 position of the glycerol backbone. Next, magnesium-dependent phosphatidate phosphatase catalyzes the conversion of phosphatidic acid into diacylglycerol. Last, the enzyme diacylglycerol O-acyltransferase synthesizes triacylglycerol from diacylglycerol and a fatty acyl-CoA.

Proteins:
Glycerol-3-phosphate dehydrogenase [NAD(+)] (Gpd1l, D3ZAP9); Glycerol-3-phosphate acyltransferase 2, mitochondrial (Gpat2, D3ZI76); 1-acylglycerol-3-phosphate O-acyltransferase 1; Lipin 2; Diacylglycerol O-acyltransferase 1 (Dgat1, Q9ERM3)

Metabolites:
Anteisoheneicosanoyl-CoA; Coenzyme A; DG(a-21:0/15:0/0:0); Dihydroxyacetone phosphate; Glycerol 3-phosphate; Hydrogen Ion; Isododecanoyl-CoA; LPA(a-21:0/0:0); NAD; NADH; PA(a-21:0/15:0); Pentadecanoyl-CoA; Phosphate; TG(a-21:0/15:0/i-12:0); Water

Reactions and transport:
1. NADH + Dihydroxyacetone phosphate + Hydrogen Ion => NAD + Glycerol 3-phosphate; catalysed by Glycerol-3-phosphate dehydrogenase [NAD(+)], cytoplasmic (Gpd1l)
2. Anteisoheneicosanoyl-CoA + Glycerol 3-phosphate => Coenzyme A + LPA(a-21:0/0:0); catalysed by Glycerol-3-phosphate acyltransferase 2, mitochondrial (Gpat2)
3. Transport: LPA(a-21:0/0:0) [Mitochondrial Outer Membrane] => LPA(a-21:0/0:0) [Endoplasmic Reticulum Membrane]
4. Pentadecanoyl-CoA + LPA(a-21:0/0:0) => Coenzyme A + PA(a-21:0/15:0); catalysed by 1-acylglycerol-3-phosphate O-acyltransferase 1
5. Water + PA(a-21:0/15:0) => DG(a-21:0/15:0/0:0) + Phosphate; catalysed by Lipin 2
6. DG(a-21:0/15:0/0:0) + Isododecanoyl-CoA => Coenzyme A + TG(a-21:0/15:0/i-12:0); catalysed by Diacylglycerol O-acyltransferase (Dgat1)

Linked pathways:
Glycolysis via Dihydroxyacetone phosphate

Pathway: De Novo Triacylglycerol Biosynthesis TG(a-21:0/15:0/i-12:0) (SMP0106734, PW107775)